One subsystem of 1547597.7 (emmamglass/ProbioticsAndWomensHealth), a genome-scale metabolic model of Sanguibacteroides justesenii: 6 reactions and 1 gene.
The model file names no subsystems; reactions are grouped by the subsystem or pathway that their identifiers have in BiGG, VMH, KEGG or MetaCyc, so a group may be only a fragment of its pathway.
Gene identifiers with a prefix, such as buy:D8S85_02665, appear to be sequence matches in KEGG and can belong to other species.

1. 2-(2'-methylthio)ethylmalate hydroxymutase, EC 5.4.4.-
   2-(2'-Methylthio)ethylmalate <=> 3-(2'-Methylthio)ethylmalate  (cytosol)
   Genes: buy:D8S85_02665

2. 2-(3'-methylthio)heptylmalate hydroxymutase, EC 5.4.4.-
   2-(7'-Methylthio)heptylmalate <=> 3-(7'-Methylthio)heptylmalate  (cytosol)
   Genes: buy:D8S85_02665

3. 2-(3'-methylthio)butylmalate hydroxymutase, EC 5.4.4.-
   2-(4'-Methylthio)butylmalate <=> 3-(4'-Methylthio)butylmalate  (cytosol)
   Genes: buy:D8S85_02665

4. 2-(3'-methylthio)pentylmalate hydroxymutase, EC 5.4.4.-
   2-(5'-Methylthio)pentylmalate <=> 3-(5'-Methylthio)pentylmalate  (cytosol)
   Genes: buy:D8S85_02665

5. 2-(3'-methylthio)hexylmalate hydroxymutase, EC 5.4.4.-
   2-(6'-Methylthio)hexylmalate <=> 3-(6'-Methylthio)hexylmalate  (cytosol)
   Genes: buy:D8S85_02665

6. 2-(3'-methylthio)propylmalate hydroxymutase, EC 5.4.4.-
   2-(3'-Methylthio)propylmalate <=> 3-(3'-Methylthio)propylmalate  (cytosol)
   Genes: buy:D8S85_02665

Subsystem: Glucosinolate biosynthesis